Exchange/demand reaction in Enterococcus faecalis UAA409
Subsystem of AGORA2 Enterococcus faecalis UAA409, a genome-scale metabolic model of Enterococcus faecalis UAA409, version 2.01. It holds 181 reactions and 115 genes.

- ATP + H2O => ADP + H+ + phosphate in the cytosol. Demand for ATP, Cytosolic, no gene assigned.
- => DNA replication in the cytosol. DNA replication, encoded by UIU_RS14870 and UIU_RS17505 and UIU_RS05900 and UIU_RS14780 and UIU_RS09925 and UIU_RS13480 and UIU_RS09985 and UIU_RS17490 and (UIU_RS08605 or UIU_RS06615) and UIU_RS17525 and UIU_RS10445 and UIU_RS10290 and UIU_RS05905 and UIU_RS04425 and unknown gene and UIU_RS17520 and UIU_RS07395 and UIU_RS09845 and UIU_RS17500 and UIU_RS04300 and UIU_RS10285 and unknown gene and UIU_RS09930.
- => Protein biosynthesis in the cytosol. Protein biosynthesis, encoded by UIU_RS04345 and UIU_RS17530 and UIU_RS16520 and UIU_RS16615 and UIU_RS17325 and UIU_RS16650 and (UIU_RS10875 or UIU_RS05425) and UIU_RS16640 and UIU_RS06775 and UIU_RS03860 and UIU_RS16530 and UIU_RS14575 and UIU_RS11510 and UIU_RS16645 and UIU_RS16560 and UIU_RS16540 and UIU_RS16580 and (UIU_RS03955 or UIU_RS16590) and (UIU_RS17730 or UIU_RS17070) and UIU_RS13335 and UIU_RS04565 and UIU_RS10665 and UIU_RS16685 and UIU_RS16570 and UIU_RS16655 and UIU_RS16565 and UIU_RS13285 and UIU_RS07195 and UIU_RS14570 and UIU_RS06275 and unknown gene and UIU_RS07025 and UIU_RS16595 and UIU_RS13465 and UIU_RS13255 and UIU_RS16660 and UIU_RS11835 and UIU_RS16630 and UIU_RS17475 and UIU_RS13290 and UIU_RS16635 and UIU_RS15330 and UIU_RS07805 and UIU_RS16535 and UIU_RS16690 and UIU_RS17495 and UIU_RS16585 and UIU_RS16385 and UIU_RS07810 and UIU_RS12990 and UIU_RS05915 and UIU_RS06845 and UIU_RS14565 and UIU_RS16600 and UIU_RS05920 and UIU_RS16605 and (UIU_RS14635 or UIU_RS14955 or UIU_RS03950) and UIU_RS17485 and UIU_RS04310 and UIU_RS16620 and UIU_RS16575 and UIU_RS03855 and UIU_RS05925 and UIU_RS17315 and UIU_RS04540 and UIU_RS09105 and UIU_RS06770 and UIU_RS14965 and UIU_RS16610 and UIU_RS11830 and (UIU_RS12805 or UIU_RS14390) and UIU_RS07035 and UIU_RS07415 and UIU_RS13585 and UIU_RS08080 and UIU_RS16625 and UIU_RS16360.
- => RNA transcription in the cytosol. RNA transcription, encoded by unknown gene and UIU_RS08190 and UIU_RS11515 and UIU_RS17535 and UIU_RS08555 and unknown gene and UIU_RS04420 and UIU_RS16525 and UIU_RS10020 and UIU_RS09850 and UIU_RS03830 and UIU_RS08185 and UIU_RS03825.
Boundary reactions, cytosol, leaves the system: 2-(Hydroxymethyl)phenol; 4-Hydroxy-benzyl alcohol; 5-deoxyribose; 5-Methylthio-D-ribose; glycolaldehyde; Hydroquinone; Sodium; teichuronic acid (GlcA + GalNac, 45 repeating unit).
Boundary reactions, cytosol, both ways: 4,5-dihydroxy-2,3-pentanedione; Produced biomass; Peptidoglycan polymer (n-1 subunits).
Boundary reactions, extracellular space, both ways: 1,5-Diaminopentane; 2-Oxobutanoate; L-dopa; 4-Aminobenzoate; 4-Amino-5-hydroxymethyl-2-methylpyrimidine; 5-Fluorouracil; 5-Methyltetrahydrofolate; 7-Aminoclonazepam; Acetate; Acetaldehyde; N-acetyl-D-glucosamine; (R)-Acetoin; Adenine; Adenosine; Adenosylcobalamin; L-alanine; L-alanyl-L-aspartate; L-alanyl-L-glutamine; L-alanyl-L-glutamate; L-alanylglycine; L-alanyl-L-histidine; L-alanyl-L-leucine; L-alanyl-L-threonine; Allantoin; 7-Amino Nitrozepam; L-arabinose; Arbutin; L-arginine; Arsenobetaine; L-asparagine; L-aspartate; Biotin; calcium(2+); Cob(I)alamin; Cob(II)alamin; Cadmium; cellobiose; L-cysteinylglycine; Chloramphenicol; Choline; Choline sulfate; Citrate; Chloride; Carbon dioxide; Co2+; L-Carnitine; cytosine; crotonobetaine; Cu2+; L-cysteine; Clonazepam; Gemcitabine; 2,2-Difluorodeoxyuridine; Dopamine; 2-deoxy-D-ribose; Ethanolamine; Ethanol; 5-Fluorocytosine; Fe2+; Fe3+; Ferrichrome; Folate; Formate; D-Fructose; D-Galactose; galactitol; D-Glucosamine; gamma-butyrobetaine; D-glucose; D-gluconate; L-glutamine; L-glutamate; Glycine; Glycyl-L-asparagine; Glycyl-L-aspartate; glycine betaine; Glycerol; Gly-Cys; Glycyl-L-glutamine; Glycyl-L-glutamate; Glycylleucine; Glycyl-L-methionine; Glycylphenylalanine; Glycylproline; Glycyl-L-tyrosine; Guanine; proton; Water; Hydrogen sulfide; Hg2+; L-histidine; Hypoxanthine; L-isoleucine; potassium; Kestose (2 fru, 1 glc inulin-type fructo-oligosaccharide); Kestopentaose (4 fru, 1 glc inulin-type fructo-oligosaccharide); Kestotetraose (3 fru, 1 glc inulin-type fructo-oligosaccharide); D-lactate; L-lactate; Lactulose; Lactose; L-leucine; L-lysine; L-malate; Maltose; Maltohexaose; maltotriose; D-Mannose; D-Methionine; L-methionine; L-methionyl-L-alanine; L-methionine-R-sulfoxide; L-Methionine Sulfoxide; magnesium; Mn2+; D-Mannitol; Menaquinone 7; Menaquinone 8; Sodium; Nicotinate; Nitrosochloramphenicol; Ammonium; NMN; Nitrite; Nitrate; Nitrazepam, Benzalin, Neozepam; O2; Ornithine; Lead; L-phenylalanine; Protoheme; hydrogenphosphate; (R)-Pantothenate; Diphosphate; L-proline; Putrescine; Pyridoxamine; Pyridoxal; Pyridoxine; Pyruvate; Ubiquinone-8; R406; R788 (Fostamatinib); D-ribose; Riboflavin; Salicin; D-glucitol; L-serine; sulfate; Spermidine.
Boundary reactions, extracellular space, both ways: Succinate; Sucrose; 5,6,7,8-Tetrahydrofolate; Thiamin; L-threonine; trimethylamine; Trimethylamine N-oxide; Trehalose; L-tryptophan; Tyramine; L-tyrosine; uracil; Urea; L-valine; Xanthine; Zinc.